Cardiolipin Biosynthesis CL(10:0/10:0/i-16:0/23:0) (SMP0175781, PW177473)

Organism: Homo sapiens
Category: Metabolic

Summary
Cardiolipin (CL) is an important component of the inner mitochondrial membrane where it constitutes about 20% of the total lipid composition. It is essential for the optimal function of numerous enzymes that are involved in mitochondrial energy metabolism (Wikipedia). Cardiolipin biosynthesis occurs mainly in the mitochondria, but there also exists an alternative synthesis route for CDP-diacylglycerol that takes place in the endoplasmic reticulum. This second route may supplement this pathway. All membrane-localized enzymes are coloured dark green in the image. First, dihydroxyacetone phosphate (or glycerone phosphate) from glycolysis is used by the cytosolic enzyme glycerol-3-phosphate dehydrogenase [NAD(+)] to synthesize sn-glycerol 3-phosphate. Second, the mitochondrial outer membrane enzyme glycerol-3-phosphate acyltransferase esterifies an acyl-group to the sn-1 position of sn-glycerol 3-phosphate to form 1-acyl-sn-glycerol 3-phosphate (lysophosphatidic acid or LPA). Third, the enzyme 1-acyl-sn-glycerol-3-phosphate acyltransferase converts LPA into phosphatidic acid (PA or 1,2-diacyl-sn-glycerol 3-phosphate) by esterifying an acyl-group to the sn-2 position of the glycerol backbone. PA is then transferred to the inner mitochondrial membrane to continue cardiolipin synthesis. Fourth, magnesium-dependent phosphatidate cytidylyltransferase catalyzes the conversion of PA into CDP-diacylglycerol. Fifth, CDP-diacylglycerol--glycerol-3-phosphate 3-phosphatidyltransferase synthesizes phosphatidylglycerophosphate (PGP). Sixth, phosphatidylglycerophosphatase and protein-tyrosine phosphatase dephosphorylates PGP to form phosphatidylglycerol (PG). Last, cardiolipin synthase catalyzes the synthesis of cardiolipin by transferring a phosphatidyl group from a second CDP-diacylglycerol to PG. It requires a divalent metal cation cofactor.

References
PMID 16678169, PMID 21173190, PMID 22409430, PMID 18238778, PMID 16460752, PMID 24549054, PMID 7772607, PMID 14702039, PMID 17974005